Generated by homology with MetaCyc database (JunGeng/Microbiota-D3): ethylene biosynthesis V (engineered)
Organism: [Ruminococcus] lactaris ATCC 29176
4 reactions and 6 genes.

reaction | equation | compartment | EC | gene rule | PMID
CITSYN-RXN: citrate synthase | acetyl-CoA + oxaloacetate + H2O -> citrate + CoA + H+ | system | 2.3.3.16, 2.3.3.1 | NQ541_RS11740 or NQ541_RS01255 | -
3PGAREARR-RXN: 2,3-bisphosphoglycerate-independent phosphoglycerate mutase;2,3-bisphosphoglycerate-dependent phosphoglycerate mutase;cofactor-independent phosphoglycerate mutase | 2-phospho-D-glycerate <-> 3-phospho-D-glycerate | system | 5.4.2.12 | gpmI | -
2PGADEHYDRAT-RXN: enolase;phosphoglycerate enolase;phosphopyruvate hydratase | 2-phospho-D-glycerate <-> phosphoenolpyruvate + H2O | system | 4.2.1.11 | eno or WP_005612618.1 | -
ISOCITDEH-RXN: isocitrate dehydrogenase;NADP-dependent isocitrate dehydrogenase;NADP+-dependent isocitrate dehydrogenase | NADP+ + D-threo-isocitrate <-> 2-oxoglutarate + CO2 + NADPH | system | 1.1.1.42 | NQ541_RS06770 | -

Genes: NQ541_RS11740, NQ541_RS01255, gpmI, eno, WP_005612618.1, NQ541_RS06770